One subsystem of 521006.8 (emmamglass/Bacterial_Pathogens_GENRE_Database), a genome-scale metabolic model of Neisseria gonorrhoeae NCCP11945: 7 reactions and 12 genes.
The model file names no subsystems; reactions are grouped by the subsystem or pathway that their identifiers have in BiGG, VMH, KEGG or MetaCyc, so a group may be only a fragment of its pathway.
Identifiers like ngk:NGK_1837 are KEGG genes, often of other species, which seem to stand in for this genome's matching genes.

1. Undecaprenyl-diphosphate phosphohydrolase, EC 3.6.1.27
   Bactoprenyl diphosphate + H2O → Undecaprenylphosphate + Phosphate + 2 H+  (cytosol)
   Genes: ngk:NGK_1837 or tmai:FVE67_06405

2. Udpmurac(Oyl-L-Ala-D-Gamma-Glu-L-Lys-D-Ala-D-Ala):Undecaprenyl-Phosphate Phospho-N-Acetylmuramoyl-Pentapeptide-Transferase, EC 2.7.8.13
   UDPMurAc(oyl-L-Ala-D-gamma-Glu-L-Lys-D-Ala-D-Ala) + Undecaprenylphosphate ⇌ MurAc(oyl-L-Ala-D-gamma-Glu-L-Lys-D-Ala-D-Ala)-diphospho- undecaprenol + UMP  (cytosol)
   Genes: nme:NMB0418

3. Udp-N-Acetylmuramoyl-L-Alanyl-Gamma-D-Glutamyl-Meso-2,6-Diaminopimeloyl-D-Alanyl-D-Alanine:Undecaprenyl-Phosphate Phospho-N-Acetylmuramoyl-Pentapeptide-Transferase, EC 2.7.8.13
   Undecaprenylphosphate + UDP-N-acetylmuramoyl-L-alanyl-D-glutamyl-6-carboxy-L-lysyl-D-alanyl- D-alanine ⇌ UMP + Undecaprenyl-diphospho-N-acetylmuramoyl-L-alanyl-D-glutamyl-meso-2-6-diaminopimeloyl-D-alanyl-D-alanine  (cytosol)
   Genes: nme:NMB0418

4. Udp-N-Acetyl-D-Glucosamine:Undecaprenyl-Diphospho-N-Acetylmuramoyl-L-Alanyl-Gamma-D-Glutamyl-Meso-2,6-Diaminopimeloyl-D-Alanyl-D-Alanine 4-Beta-N-Acetylglucosaminlytransferase, EC 2.4.1.227
   Undecaprenyl-diphospho-N-acetylmuramoyl-L-alanyl-D-glutamyl-meso-2-6-diaminopimeloyl-D-alanyl-D-alanine + UDP-N-acetylglucosamine ⇌ Undecaprenyl-diphospho-N-acetylmuramoyl--N-acetylglucosamine-L-ala-D-glu-meso-2-6-diaminopimeloyl-D-ala-D-ala + UDP  (cytosol)
   Genes: lxy:O159_16300 or ngo:NGO1533

5. Udp-N-Acetyl-D-Glucosamine:N-Acetyl-Alpha-D-Muramyl(Oyl-L-Ala-Gamma-D-Glu-L-Lys-D-Ala-D-Ala)-Diphosphoundecaprenol 4-Beta-N-Acetylglucosaminlytransferase, EC 2.4.1.227
   MurAc(oyl-L-Ala-D-gamma-Glu-L-Lys-D-Ala-D-Ala)-diphospho- undecaprenol + UDP-N-acetylglucosamine ⇌ Undecaprenyl-diphospho-N-acetylmuramoyl-(N-acetylglucosamine)-L-alanyl-gamma-D-glutamyl-L-lysyl-D-alanyl-D-alanine + UDP  (cytosol)
   Genes: lxy:O159_16300 or ngo:NGO1533

6. Udp-N-Acetylmuramoyl-L-Alanyl-D-Glutamyl-L-Lysine:Alanyl-D-Alanine Ligase (Adp-Forming), EC 6.3.2.10
   UDP-N-acetylmuramoyl-L-alanyl-D-glutamyl-L-lysine + ATP + Ala-Ala ⇌ UDP-N-acetylmuramoyl-L-alanyl-D-glutamyl-L-lysyl-D-alanyl-D-alanine + ADP + Phosphate + H+  (cytosol)
   Genes: net:Neut_0908 or hmo:HM1_1592 or ngk:NGK_1829 or halk:CUU95_12670

7. [Poly-N-Acetyl-D-Glucosaminyl-(1->4)-(N-Acetyl-D-Muramoylpentapeptide)]-Diphosphoundecaprenol:[N-Acetyl-D-Glucosaminyl-(1->4)-N-Acetyl-D-Muramoylpentapeptide]-Diphosphoundecaprenol Polysaccharidetransferase, EC 2.4.1.129
   Bactoprenyl diphosphate → Undecaprenyl-diphospho-N-acetylmuramoyl--N-acetylglucosamine-L-ala-D-glu-meso-2-6-diaminopimeloyl-D-ala-D-ala  (cytosol)
   Genes: dku:Desku_1321 or orb:IPMB12_05005 or dax:FDQ92_04305

Genes: lxy:O159_16300, ngo:NGO1533, ngk:NGK_1837, tmai:FVE67_06405, net:Neut_0908, hmo:HM1_1592, ngk:NGK_1829, halk:CUU95_12670, nme:NMB0418, dku:Desku_1321, orb:IPMB12_05005, dax:FDQ92_04305

Subsystem: Peptidoglycan biosynthesis